Transport, extracellular in Bacteroides plebeius M12, DSM 17135
Subsystem of AGORA 1.03 Bacteroides plebeius M12, DSM 17135, a genome-scale metabolic model of Bacteroides plebeius M12, DSM 17135. It holds 94 reactions and 44 genes.

reaction | equation | compartment | EC | gene rule | PMID
12PPDt: S-Propane-1,2-diol facilitated transport | (S)-propane-1,2-diol [extracellular space] <=> (S)-propane-1,2-diol [cytosol] | several | - | - | -
4HBZt2: 4-Hydroxybenzoate transport via proton symport | 4-hydroxybenzoate [extracellular space] + H+ [extracellular space] <=> 4-hydroxybenzoate [cytosol] + H+ [cytosol] | several | - | - | -
ACt2r: Acetate Reversible Transport via Proton Symport | acetate [extracellular space] + H+ [extracellular space] <=> acetate [cytosol] + H+ [cytosol] | several | - | - | -
ADNCNT3tc: Adenosine Transport Cnt3 | Adenosine [extracellular space] + H+ [extracellular space] <=> Adenosine [cytosol] + H+ [cytosol] | several | - | 484018.6.peg.603 | -
ADOCBLabc: Adenosylcobalamin transport via ABC system | Adenosylcobalamin [extracellular space] + ATP [cytosol] + H2O [cytosol] => Adenosylcobalamin [cytosol] + ADP [cytosol] + H+ [cytosol] + phosphate [cytosol] | several | - | 484018.6.peg.2303 and 484018.6.peg.2698 and 484018.6.peg.2699 | -
ARBabc: L-arabinose transport via ABC system | L-arabinose [extracellular space] + ATP [cytosol] + H2O [cytosol] => ADP [cytosol] + L-arabinose [cytosol] + H+ [cytosol] + phosphate [cytosol] | several | 3.6.3.17 | - | -
ARGt2r: L-arganine reversible transport via proton symport | L-argininium(1+) [extracellular space] + H+ [extracellular space] <=> L-argininium(1+) [cytosol] + H+ [cytosol] | several | - | - | -
ASNt2r: L-asparagine reversible transport via proton symport | L-asparagine [extracellular space] + H+ [extracellular space] <=> L-asparagine [cytosol] + H+ [cytosol] | several | - | - | -
BTNabc: Biotin transport via ABC system | ATP [cytosol] + Biotin [extracellular space] + H2O [cytosol] => ADP [cytosol] + Biotin [cytosol] + H+ [cytosol] + phosphate [cytosol] | several | - | - | -
CA2abc: calcium transport via ABC system | ATP [cytosol] + calcium(2+) [extracellular space] + H2O [cytosol] => ADP [cytosol] + calcium(2+) [cytosol] + H+ [cytosol] + phosphate [cytosol] | several | 3.6.3, 3.6.3.8 | - | -
CBL1abc: Cob(1)alamin transport via ABC system | ATP [cytosol] + Cob(I)alamin [extracellular space] + H2O [cytosol] => ADP [cytosol] + Cob(I)alamin [cytosol] + H+ [cytosol] + phosphate [cytosol] | several | 3.6.3.33 | 484018.6.peg.2303 and 484018.6.peg.2698 and 484018.6.peg.2699 and 484018.6.peg.2701 | -
CBL2abc: Cob(II)alamin transport via ABC system | ATP [cytosol] + Cob(II)alamin [extracellular space] + H2O [cytosol] => ADP [cytosol] + Cob(II)alamin [cytosol] + H+ [cytosol] + phosphate [cytosol] | several | - | 484018.6.peg.2303 and 484018.6.peg.2698 and 484018.6.peg.2699 | -
CD2abc1: cadmium transport out via ABC system | ATP [cytosol] + Cadmium [cytosol] + H2O [cytosol] => ADP [cytosol] + Cadmium [extracellular space] + H+ [cytosol] + phosphate [cytosol] | several | 3.6.3.3, 3.6.3.46 | 484018.6.peg.2975 | -
CD2t6r: cadmium transport out via antiport, reversible | Cadmium [cytosol] + H+ [extracellular space] + potassium [extracellular space] <=> Cadmium [extracellular space] + H+ [cytosol] + potassium [cytosol] | several | - | 484018.6.peg.2603 | -
Kt1r: potassium transport via uniport reversible (facilitated diffusion) | potassium [extracellular space] <=> potassium [cytosol] | several | - | 484018.6.peg.2202 | -
Kt3: potassium proton antiporter irreversible | H+ [extracellular space] + potassium [cytosol] => H+ [cytosol] + potassium [extracellular space] | several | - | 484018.6.peg.1230 or (484018.6.peg.224 and 484018.6.peg.2351 and 484018.6.peg.2352) | -
ZN2t4: Zinc transport out via antiport | H+ [extracellular space] + potassium [extracellular space] + Zinc [cytosol] <=> H+ [cytosol] + potassium [cytosol] + Zinc [extracellular space] | several | - | 484018.6.peg.2603 | -
ZNabc: zinc transport via ABC system | ATP [cytosol] + H2O [cytosol] + Zinc [extracellular space] => ADP [cytosol] + H+ [cytosol] + phosphate [cytosol] + Zinc [cytosol] | several | 3.6.3.5 | 484018.6.peg.1236 and 484018.6.peg.1268 and 484018.6.peg.1269 | -
CELLBabc: Cellobiose transport via ATP transporter | ATP [cytosol] + cellobiose [extracellular space] + H2O [cytosol] => ADP [cytosol] + cellobiose [cytosol] + H+ [cytosol] + phosphate [cytosol] | several | - | - | -
CO2t: CO2 Transporter via Diffusion | CO2 [extracellular space] <=> CO2 [cytosol] | several | - | - | -
COBALTt5: cobalt transport in/out via permease (no H+) | Co2+ [cytosol] <=> Co2+ [extracellular space] | several | - | 484018.6.peg.2826 | -
CRO4t3: chromate transport out via proton antiport | chromate [cytosol] + H+ [extracellular space] <=> chromate [extracellular space] + H+ [cytosol] | several | - | 484018.6.peg.2692 and 484018.6.peg.2693 | -
CYTDt2r: Cytidine Transport in via Proton Symport, Reversible | Cytidine [extracellular space] + H+ [extracellular space] <=> Cytidine [cytosol] + H+ [cytosol] | several | - | 484018.6.peg.603 | -
DADNt2r: deoxyadenosine transport in via proton symport reversible | 2-deoxyadenosine [extracellular space] + H+ [extracellular space] <=> 2-deoxyadenosine [cytosol] + H+ [cytosol] | several | - | 484018.6.peg.603 | -
DCYTt2r: deoxycytidine transport in via proton symport reversible | Deoxycytidine [extracellular space] + H+ [extracellular space] <=> Deoxycytidine [cytosol] + H+ [cytosol] | several | - | 484018.6.peg.603 | -
DDCAt: Fatty acid (dodecanoate) transport via facilitated irreversible diffusion | laurate [extracellular space] <=> laurate [cytosol] | several | - | - | -
DGSNt2: deoxyguanosine transport in via proton symport | Deoxyguanosine [extracellular space] + H+ [extracellular space] => Deoxyguanosine [cytosol] + H+ [cytosol] | several | - | 484018.6.peg.603 | -
DINSt2: deoxyinosine transport in via proton symport | Deoxyinosine [extracellular space] + H+ [extracellular space] => Deoxyinosine [cytosol] + H+ [cytosol] | several | - | 484018.6.peg.603 | -
DURIt2: deoxyuridine transport in via proton symport | Deoxyuridine [extracellular space] + H+ [extracellular space] => Deoxyuridine [cytosol] + H+ [cytosol] | several | - | 484018.6.peg.603 | -
D_LACt2: D-Lactate Transport via Proton Symport | H+ [extracellular space] + (R)-lactate [extracellular space] <=> H+ [cytosol] + (R)-lactate [cytosol] | several | - | - | -
FE2abc: iron (II) transport via ABC system | ATP [cytosol] + Fe2+ [extracellular space] + H2O [cytosol] => ADP [cytosol] + Fe2+ [cytosol] + H+ [cytosol] + phosphate [cytosol] | several | - | 484018.6.peg.2136 | -
FE3abc: iron (III) transport via ABC system | ATP [cytosol] + Fe3+ [extracellular space] + H2O [cytosol] => ADP [cytosol] + Fe3+ [cytosol] + H+ [cytosol] + phosphate [cytosol] | several | 3.6.3.30 | - | -
FORt2r: formate transport in via proton symport | Formate [extracellular space] + H+ [extracellular space] <=> Formate [cytosol] + H+ [cytosol] | several | - | - | -
GALTpts: Galactitol transport via PEP:Pyr PTS | galactitol [extracellular space] + Phosphoenolpyruvate [cytosol] => Galactitol 1-phosphate [cytosol] + pyruvate [cytosol] | several | - | 484018.6.peg.1217 | -
GALURt2r: galacturonate transport in via proton symport | D-Galacturonate [cytosol] + H+ [cytosol] <=> D-Galacturonate [extracellular space] + H+ [extracellular space] | several | - | 484018.6.peg.1215 | -
GCALDt: Glycoaldehydye reversible transport | glycolaldehyde [extracellular space] <=> glycolaldehyde [cytosol] | several | - | - | -
GLCURt2r: glucuronate transport in via proton symport | D-glucuronate [extracellular space] + H+ [extracellular space] <=> D-glucuronate [cytosol] + H+ [cytosol] | several | - | 484018.6.peg.1215 | -
GLCabc: D-glucose transport via ABC system | ATP [cytosol] + D-glucose [extracellular space] + H2O [cytosol] => ADP [cytosol] + D-glucose [cytosol] + H+ [cytosol] + phosphate [cytosol] | several | 3.6.3.17 | - | -
GSNt2r: Guanosine Transport in via Proton Symport Reversible | Guanosine [extracellular space] + H+ [extracellular space] <=> Guanosine [cytosol] + H+ [cytosol] | several | - | 484018.6.peg.603 | -
H2Ot: H2O Transport via Diffusion | H2O [extracellular space] <=> H2O [cytosol] | several | - | - | -
H2td: hydrogen transport | Hydrogen [cytosol] <=> Hydrogen [extracellular space] | several | - | - | -
HDCAtr: Fatty Acid Transport via Diffusion | Hexadecanoate (n-C16:0) [extracellular space] <=> Hexadecanoate (n-C16:0) [cytosol] | several | - | - | -
HEMEti: Heme transport via ABC system | ATP [cytosol] + H2O [cytosol] + Protoheme [extracellular space] => ADP [cytosol] + H+ [cytosol] + Protoheme [cytosol] + phosphate [cytosol] | several | 3.6.3.41 | - | -
HG2abc: Mercury (Hg+2) ABC transporter | ATP [cytosol] + H2O [cytosol] + Hg2+ [cytosol] => ADP [cytosol] + H+ [cytosol] + Hg2+ [extracellular space] + phosphate [cytosol] | several | - | 484018.6.peg.2975 | -
HYXNti: Hypoxanthine transport irreversible | Hypoxanthine [extracellular space] => Hypoxanthine [cytosol] | several | - | 484018.6.peg.2178 | -
INSt2: Inosine Transport in via Proton Symport, Reversible | H+ [extracellular space] + Inosine [extracellular space] <=> H+ [cytosol] + Inosine [cytosol] | several | - | 484018.6.peg.603 | -
ISOBUTt2r: Isobutyrate transport via proton symport | H+ [extracellular space] + Isobutyrate, 2-Methylpropanoate [extracellular space] <=> H+ [cytosol] + Isobutyrate, 2-Methylpropanoate [cytosol] | several | - | - | -
ISOCAPRt2r: Isocaproate transport via proton symport | H+ [extracellular space] + Isocaproate [extracellular space] <=> H+ [cytosol] + Isocaproate [cytosol] | several | - | - | -
ISOVALt2r: Isovalerate transport via proton symport | H+ [extracellular space] + Isovalerate, 3-Methylbutanoate [extracellular space] <=> H+ [cytosol] + Isovalerate, 3-Methylbutanoate [cytosol] | several | - | - | -
LCTSabc: lactose transport via ABC system (import) | ATP [cytosol] + H2O [cytosol] + Lactose [extracellular space] => ADP [cytosol] + H+ [cytosol] + Lactose [cytosol] + phosphate [cytosol] | several | - | - | -
LEUt2r: L-leucine reversible transport via proton symport | H+ [extracellular space] + L-leucine [extracellular space] <=> H+ [cytosol] + L-leucine [cytosol] | several | - | - | -
LYSt3r: L-lysine transport out via proton antiport reversible | H+ [extracellular space] + L-lysinium(1+) [cytosol] <=> H+ [cytosol] + L-lysinium(1+) [extracellular space] | several | - | 484018.6.peg.2917 | -
MALTabc: maltose transport via ABC system | ATP [cytosol] + H2O [cytosol] + Maltose [extracellular space] => ADP [cytosol] + H+ [cytosol] + Maltose [cytosol] + phosphate [cytosol] | several | 3.6.3.19 | - | -
MANTRabc: mannotriose transport via ABC transporter | ATP [cytosol] + H2O [cytosol] + mannotriose (beta-1,4) [extracellular space] => ADP [cytosol] + H+ [cytosol] + mannotriose (beta-1,4) [cytosol] + phosphate [cytosol] | several | - | - | -
MANabc: mannose transport via ABC transporter | ATP [cytosol] + H2O [cytosol] + D-Mannose [extracellular space] => ADP [cytosol] + H+ [cytosol] + D-Mannose [cytosol] + phosphate [cytosol] | several | - | - | -
METSOXR1r: L-methionine-S-oxide reductase, reversible | L-Methionine Sulfoxide + Reduced thioredoxin <=> H2O + L-methionine + Oxidized thioredoxin | cytosol | - | 484018.6.peg.1566 | -
METabc: L-methionine transport via ABC system | ATP [cytosol] + H2O [cytosol] + L-methionine [extracellular space] => ADP [cytosol] + H+ [cytosol] + L-methionine [cytosol] + phosphate [cytosol] | several | - | - | -
MNt2: manganese transport in via proton symport | H+ [extracellular space] + Mn2+ [extracellular space] => H+ [cytosol] + Mn2+ [cytosol] | several | - | 484018.6.peg.1999 | -
NACt2r: Nicotinic acid transport by proton symport reversible | H+ [cytosol] + Nicotinate [cytosol] <=> H+ [extracellular space] + Nicotinate [extracellular space] | several | - | - | -
NAt3_1: Sodium Proton Antiporter (H:Na Is 1:1) | H+ [extracellular space] + Sodium [cytosol] <=> H+ [cytosol] + Sodium [extracellular space] | several | - | 484018.6.peg.1052 or 484018.6.peg.1052 | -
NH4tb: Transport of Ammonium ion | Ammonium [extracellular space] <=> Ammonium [cytosol] | several | - | - | -
O2t: O2 Transport (Diffusion) | O2 [extracellular space] <=> O2 [cytosol] | several | - | - | -
OCDCAtr: Fatty Acid Transport via Diffusion | octadecanoate (n-C18:0) [extracellular space] <=> octadecanoate (n-C18:0) [cytosol] | several | - | - | -
ORNabc: ornithine transport via ABC system | ATP [cytosol] + H2O [cytosol] + Ornithine [extracellular space] => ADP [cytosol] + H+ [cytosol] + Ornithine [cytosol] + phosphate [cytosol] | several | 3.6.3.21 | - | -
PBt: Lead (Pb+2) ABC transporter | ATP [cytosol] + H2O [cytosol] + Lead [cytosol] => ADP [cytosol] + H+ [cytosol] + Lead [extracellular space] + phosphate [cytosol] | several | - | 484018.6.peg.2975 | -
PIabc: phosphate transport via ABC system | ATP [cytosol] + H2O [cytosol] + phosphate [extracellular space] => ADP [cytosol] + H+ [cytosol] + 2 phosphate [cytosol] | several | 3.6.3.27 | 484018.6.peg.2356 and 484018.6.peg.2357 and 484018.6.peg.2358 and 484018.6.peg.2359 | -
PIt6b: Transport of Orthophosphate | H+ [extracellular space] + phosphate [extracellular space] <=> H+ [cytosol] + phosphate [cytosol] | several | - | 484018.6.peg.2219 | -
PIt7ir | 3 Sodium [extracellular space] + phosphate [extracellular space] => 3 Sodium [cytosol] + phosphate [cytosol] | several | - | 484018.6.peg.3297 | -
PPAt2r: Propionate transport via proton symport reversible | H+ [cytosol] + propionate [cytosol] <=> H+ [extracellular space] + propionate [extracellular space] | several | - | - | -
PPIt2e: Diphosphate export via proton symport | H+ [cytosol] + Diphosphate [cytosol] => H+ [extracellular space] + Diphosphate [extracellular space] | several | - | 484018.6.peg.2219 | -
PTRCabc: Putrescine-ABC transport | ATP [cytosol] + H2O [cytosol] + Putrescine [extracellular space] => ADP [cytosol] + H+ [cytosol] + phosphate [cytosol] + Putrescine [cytosol] | several | 3.6.3.31 | 484018.6.peg.2856 and 484018.6.peg.2857 and 484018.6.peg.2858 and 484018.6.peg.2859 | -
PYDXabc: Pyridoxal transport via ECF transporter | ATP [cytosol] + H2O [cytosol] + Pyridoxal [extracellular space] => ADP [cytosol] + H+ [cytosol] + phosphate [cytosol] + Pyridoxal [cytosol] | several | - | - | -
RAFFabc: raffinose transport via ABC system (import) | ATP [cytosol] + H2O [cytosol] + Raffinose [extracellular space] => ADP [cytosol] + H+ [cytosol] + phosphate [cytosol] + Raffinose [cytosol] | several | - | - | -
RMNt2: L-rhamnose transport via proton symport | H+ [extracellular space] + L-Rhamnose [extracellular space] <=> H+ [cytosol] + L-Rhamnose [cytosol] | several | - | 484018.6.peg.1305 | -
SERt2r: L-serine reversible transport via proton symport | H+ [extracellular space] + L-serine [extracellular space] <=> H+ [cytosol] + L-serine [cytosol] | several | - | - | -
SO4t2: sulfate transport in via proton symport | H+ [extracellular space] + sulfate [extracellular space] <=> H+ [cytosol] + sulfate [cytosol] | several | - | 484018.6.peg.1026 or 484018.6.peg.1115 | -
SPMDabc: spermidine transport via ABC system | ATP [cytosol] + H2O [cytosol] + Spermidine [extracellular space] => ADP [cytosol] + H+ [cytosol] + phosphate [cytosol] + Spermidine [cytosol] | several | 3.6.3.31 | 484018.6.peg.2856 and 484018.6.peg.2857 and 484018.6.peg.2858 and 484018.6.peg.2859 | -
STYSabc: stachyose transport via ABC system (import) | ATP [cytosol] + H2O [cytosol] + Stachyose [extracellular space] => ADP [cytosol] + H+ [cytosol] + phosphate [cytosol] + Stachyose [cytosol] | several | - | - | -
SUCCt2r: succinate transport via proton symport | H+ [extracellular space] + Succinate [extracellular space] <=> H+ [cytosol] + Succinate [cytosol] | several | - | - | -
SUCRt2: sucrose transport in via proton symport | H+ [extracellular space] + Sucrose [extracellular space] => H+ [cytosol] + Sucrose [cytosol] | several | - | - | -
THMDt2r: Thymidine Transport in via Proton Symport Reversible | H+ [extracellular space] + Thymidine [extracellular space] <=> H+ [cytosol] + Thymidine [cytosol] | several | - | 484018.6.peg.603 | -
THRt2r: L-threonine reversible transport via proton symport | H+ [extracellular space] + L-threonine [extracellular space] <=> H+ [cytosol] + L-threonine [cytosol] | several | - | - | -
TTDCAtr: Tetradecanoate (Transport) | tetradecanoate (n-C14:0) [extracellular space] <=> tetradecanoate (n-C14:0) [cytosol] | several | - | - | -
UREAt: Urea Transport via Facilitate Diffusion | Urea [extracellular space] <=> Urea [cytosol] | several | - | - | -
URIt2r: Uridine Transport in via Proton Symport Reversible | H+ [extracellular space] + Uridine [extracellular space] <=> H+ [cytosol] + Uridine [cytosol] | several | - | 484018.6.peg.603 | -
VALt2r: L-valine reversible transport via proton symport | H+ [extracellular space] + L-valine [extracellular space] <=> H+ [cytosol] + L-valine [cytosol] | several | - | - | -
XANt2: xanthine transport in via proton symport | H+ [extracellular space] + Xanthine [extracellular space] => H+ [cytosol] + Xanthine [cytosol] | several | - | 484018.6.peg.1194 | -
XYLabc: D-xylose transport via ABC system | ATP [cytosol] + H2O [cytosol] + aldehydo-D-xylose [extracellular space] => ADP [cytosol] + H+ [cytosol] + phosphate [cytosol] + aldehydo-D-xylose [cytosol] | several | - | - | -
XYLt: D-Xylose Reversible Transport | aldehydo-D-xylose [extracellular space] <=> aldehydo-D-xylose [cytosol] | several | - | 484018.6.peg.23 | -
r2137: Major Facilitator(MFS) TCDB:2.A.1.14.6 | Chloride [extracellular space] <=> Chloride [cytosol] | several | - | 484018.6.peg.1892 or 484018.6.peg.2772 | -
Cuabc: Copper transport via ABC system | ATP [cytosol] + Cu2+ [extracellular space] + H2O [cytosol] => ADP [cytosol] + Cu2+ [cytosol] + H+ [cytosol] + phosphate [cytosol] | several | 3.6.3.4 | 484018.6.peg.2975 | -
Cut1: Copper export via ATPase | ATP [cytosol] + Cu2+ [cytosol] + H2O [cytosol] => ADP [cytosol] + Cu2+ [extracellular space] + H+ [cytosol] + phosphate [cytosol] | several | 3.6.3, 3.6.3.4 | 484018.6.peg.2975 | -
MG2abc: magnesium transport via ABC system | ATP [cytosol] + H2O [cytosol] + magnesium [extracellular space] => ADP [cytosol] + H+ [cytosol] + magnesium [cytosol] + phosphate [cytosol] | several | 3.6.3.2 | - | -
MGt5: magnesium transport in/out via permease (no H+) | magnesium [cytosol] <=> magnesium [extracellular space] | several | - | 484018.6.peg.2826 or 484018.6.peg.2866 | -